Hyphomicrobium-nitrativorans (paromita98/RECONSTRUCTION-OF-GENOME-SCALE-METABOLIC-MODEL): anteiso-branched-chain fatty acid biosynthesis
Organism: Hyphomicrobium nitrativorans
71 reactions and 17 genes.

- 2-Oxoglutarate + L-Leucine <=> L-Glutamate + 4MOP in the cytosol. L-Leucine:2-oxoglutarate aminotransferase (EC 2.6.1.42), encoded by NC_022997_1_3575948_3575118. KEGG R01090; MetaNetX MNXR96229.
- 2-Oxoglutarate + L-Valine <=> L-Glutamate + 3-Methyl-2-oxobutanoate in the cytosol. L-Valine:2-oxoglutarate aminotransferase (EC 2.6.1.42), encoded by NC_022997_1_3575948_3575118. KEGG R01214; MetaNetX MNXR96230.
- 2-Oxoglutarate + L-Isoleucine <=> L-Glutamate + 3MOP in the cytosol. L-Isoleucine:2-oxoglutarate aminotransferase (EC 2.6.1.42), encoded by NC_022997_1_3575948_3575118. KEGG R02199; MetaNetX MNXR96228.
- NAD + CoA + 3MOP => CO2 + NADH + 2-Methylbutyryl-CoA in the cytosol. (S)-3-methyl-2-oxopentanoate:NAD+ 2-oxidoreductase (CoA-methylbutanoylating) (EC 1.2.1.25), encoded by NC_022997_1_305514_306509. MetaNetX MNXR102174.
- NAD + CoA + 3-Methyl-2-oxobutanoate => CO2 + NADH + Isobutyryl-CoA in the cytosol. 3-methyl-2-oxobutanoate:NAD+ oxidoreductase (CoA-mehtylpropanoylating) (EC 1.2.1.25), encoded by NC_022997_1_305514_306509. KEGG R01210; MetaNetX MNXR102173.
- NAD + CoA + 4MOP => CO2 + NADH + Isovaleryl-CoA in the cytosol. 4-methyl-2-oxopentanoate:NAD+ oxidoreductase (CoA-mehtylpropanoylating) (EC 1.2.1.25), encoded by NC_022997_1_305514_306509. KEGG R01651; MetaNetX MNXR102172.
- H+ + NADH + (2E)-Dodecenoyl-[acp] => NAD + Dodecanoyl-ACP in the cytosol. Dodecanoyl-[acyl-carrier protein]:malonyl-CoA C-acyltransferase(decarboxylating, oxoacyl- and enoyl-reducing) (EC 1.3.1.9), encoded by NC_022997_1_1718990_1718232 or NC_022997_1_199452_198685 or NC_022997_1_2238849_2237194. KEGG R04724; MetaNetX MNXR109080.
- H+ + Dodecanoyl-ACP + Malonyl-acyl-carrierprotein- => CO2 + 3-oxotetradecanoyl-acp + ACP in the cytosol. dodecanoyl-[acyl-carrier-protein]:malonyl-[acyl-carrier-protein] C-acyltransferase (decarboxylating) (EC 2.3.1.179, 2.3.1.41), encoded by NC_022997_1_123013_123939 or NC_022997_1_1534510_1533278 or NC_022997_1_1538141_1536915 or NC_022997_1_200861_199635 or NC_022997_1_2238849_2237194 or NC_022997_1_2355438_2354185 or NC_022997_1_2397655_2396450 or NC_022997_1_3538040_3537075 or NC_022997_1_964286_963027. KEGG R04726; MetaNetX MNXR109082.
- NADP + HMA <=> H+ + NADPH + 3-oxotetradecanoyl-acp in the cytosol. (3R)-3-Hydroxytetradecanoyl-[acyl-carrier-protein]:NADP+ oxidoreductase (EC 1.1.1.100), encoded by NC_022997_1_2238849_2237194 or NC_022997_1_2357019_2356279. KEGG R04566; MetaNetX MNXR94944.
- H2O + Dodecanoyl-ACP => H+ + ACP + ddca in the cytosol. Dodecanoyl-[acyl-carrier-protein] hydrolase (EC 3.1.2.21), encoded by NC_022997_1_1657928_1660060 or NC_022997_1_739528_737252. KEGG R04014; MetaNetX MNXR108591.
- (R)-3-Hydroxybutanoyl-[acyl-carrier protein] => H2O + But-2-enoyl-[acyl-carrier protein] in the cytosol. (3R)-3-Hydroxybutanoyl-[acyl-carrier-protein] hydro-lyase (EC 4.2.1.59, 4.2.1.58, 4.2.1.60, 4.2.1.61), encoded by NC_022997_1_201455_200946. KEGG R04428; MetaNetX MNXR94886.
- H+ + NADH + But-2-enoyl-[acyl-carrier protein] => NAD + Butyryl-ACP in the cytosol. Butyryl-[acyl-carrier protein]:malonyl-CoA C-acyltransferase(decarboxylating, oxoacyl- and enoyl-reducing) (EC 1.3.1.9), encoded by NC_022997_1_1718990_1718232 or NC_022997_1_199452_198685 or NC_022997_1_2238849_2237194. KEGG R04429; MetaNetX MNXR108883.
- H+ + Butyryl-ACP + Malonyl-acyl-carrierprotein- => CO2 + 3-Oxohexanoyl-[acp] + ACP in the cytosol. butyryl-[acyl-carrier protein]:malonyl-[acyl-carrier-protein] C-acyltransferase (decarboxylating) (EC 2.3.1.179, 2.3.1.41), encoded by NC_022997_1_123013_123939 or NC_022997_1_1534510_1533278 or NC_022997_1_1538141_1536915 or NC_022997_1_200861_199635 or NC_022997_1_2238849_2237194 or NC_022997_1_2355438_2354185 or NC_022997_1_2397655_2396450 or NC_022997_1_3538040_3537075 or NC_022997_1_964286_963027. KEGG R04952; MetaNetX MNXR109245.
- NADP + D-3-Hydroxyhexanoyl-[acp] <=> H+ + NADPH + 3-Oxohexanoyl-[acp] in the cytosol. (3R)-3-Hydroxyhexanoyl-[acyl-carrier-protein]:NADP+ oxidoreductase (EC 1.1.1.100), encoded by NC_022997_1_2238849_2237194 or NC_022997_1_2357019_2356279. KEGG R04953; MetaNetX MNXR94952.
- H+ + NADPH + But-2-enoyl-[acyl-carrier protein] => NADP + Butyryl-ACP in the cytosol. Butyryl-[acyl-carrier protein]:malonyl-CoA C-acyltransferase(decarboxylating, oxoacyl- and enoyl-reducing and thioester-hydrolysing) (EC 1.3.1.39, 1.3.1.10), encoded by NC_022997_1_1718990_1718232. KEGG R04430; MetaNetX MNXR108884.
- (R)-3-Hydroxyacyl-[acyl-carrier protein] <=> H2O + But-2-enoyl-[acyl-carrier protein] in the cytosol. 3-hydroxyacyl-[acyl-carrier-protein] dehydratase (n-C4:0) (EC 4.2.1.59, 4.2.1.58, 4.2.1.60, 4.2.1.61), encoded by NC_022997_1_201455_200946.
- D-3-Hydroxyhexanoyl-[acp] <=> H2O + (2E)-Hexenoyl-[acp] in the cytosol. (3R)-3-Hydroxybutanoyl-[acyl-carrier-protein] hydro-lyase (EC 4.2.1.59, 4.2.1.58, 4.2.1.60, 4.2.1.61), encoded by NC_022997_1_201455_200946 or NC_022997_1_2238849_2237194. KEGG R04954; MetaNetX MNXR94887.
- H+ + NADH + (2E)-Hexenoyl-[acp] => NAD + Hexanoyl-ACP in the cytosol. Hexanoyl-[acyl-carrier protein]:malonyl-CoA C-acyltransferase(decarboxylating, oxoacyl- and enoyl-reducing) (EC 1.3.1.9), encoded by NC_022997_1_1718990_1718232 or NC_022997_1_199452_198685 or NC_022997_1_2238849_2237194. KEGG R04955; MetaNetX MNXR109246.
- H+ + Hexanoyl-ACP + Malonyl-acyl-carrierprotein- => CO2 + 3-oxooctanoyl-acp + ACP in the cytosol. hexanoyl-[acyl-carrier protein]:malonyl-[acyl-carrier-protein] C-acyltransferase (decarboxylating) (EC 2.3.1.179, 2.3.1.41), encoded by NC_022997_1_123013_123939 or NC_022997_1_1534510_1533278 or NC_022997_1_1538141_1536915 or NC_022997_1_200861_199635 or NC_022997_1_2238849_2237194 or NC_022997_1_2355438_2354185 or NC_022997_1_2397655_2396450 or NC_022997_1_3538040_3537075 or NC_022997_1_964286_963027. KEGG R04957; MetaNetX MNXR109248.
- NADP + (R)-3-Hydroxyoctanoyl-[acyl-carrier protein] <=> H+ + NADPH + 3-oxooctanoyl-acp in the cytosol. (3R)-3-Hydroxyoctanoyl-[acyl-carrier-protein]:NADP+ oxidoreductase (EC 1.1.1.100), encoded by NC_022997_1_2238849_2237194 or NC_022997_1_2357019_2356279. KEGG R04536; MetaNetX MNXR94953.
- H+ + NADPH + (2E)-Hexenoyl-[acp] => NADP + Hexanoyl-ACP in the cytosol. Hexanoyl-[acyl-carrier protein]:oxoacyl- and enoyl-reducing and thioester-hydrolysing) (EC 1.3.1.39, 1.3.1.10), encoded by NC_022997_1_1718990_1718232 or NC_022997_1_2238849_2237194. KEGG R04956; MetaNetX MNXR109247.
- R-3-hydroxypalmitoyl-acyl-carrierprotein- <=> H2O + (2E)-Hexadecenoyl-[acp] in the cytosol. (3R)-3-Hydroxypalmitoyl-[acyl-carrier-protein] hydro-lyase (EC 4.2.1.59, 4.2.1.58, 4.2.1.60, 4.2.1.61), encoded by NC_022997_1_201455_200946 or NC_022997_1_2238849_2237194. KEGG R04544; MetaNetX MNXR94881.
- H+ + NADH + (2E)-Hexadecenoyl-[acp] => NAD + hexadecanoyl-acp in the cytosol. Hexadecanoyl-[acyl-carrier protein]:malonyl-CoA C-acyltransferase(decarboxylating, oxoacyl- and enoyl-reducing) (EC 1.3.1.9), encoded by NC_022997_1_1718990_1718232 or NC_022997_1_199452_198685 or NC_022997_1_2238849_2237194. KEGG R04969; MetaNetX MNXR109258.
- H+ + NADPH + (2E)-Hexadecenoyl-[acp] => NADP + hexadecanoyl-acp in the cytosol. Hexadecanoyl-[acyl-carrier protein:malonyl-CoA C-acyltransferase(decarboxylating, oxoacyl- and enoyl-reducing and thioester-hydrolysing) (EC 1.3.1.39, 1.3.1.10), encoded by NC_022997_1_1718990_1718232 or NC_022997_1_2238849_2237194. KEGG R04970; MetaNetX MNXR109259.
- H+ + NADH + (2E)-Hexadecenoyl-[acp] => NAD + Palmitoyl-ACP in the cytosol. trans hexadecenoyl-[acp] reductase (EC 1.3.1.9), encoded by NC_022997_1_1718990_1718232 or NC_022997_1_199452_198685.
- H+ + NADPH + (2E)-Hexadecenoyl-[acp] <=> NADP + Palmitoyl-ACP in the cytosol. trans hexadecenoyl-[acp] reductase (NADPH, B-specific) (EC 1.3.1.39, 1.3.1.10), encoded by NC_022997_1_1718990_1718232.
- (R)-3-Hydroxyoctanoyl-[acyl-carrier protein] => H2O + (2E)-Octenoyl-[acp] in the cytosol. (3R)-3-Hydroxybutanoyl-[acyl-carrier-protein] hydro-lyase (EC 4.2.1.59, 4.2.1.58, 4.2.1.60, 4.2.1.61), encoded by NC_022997_1_201455_200946 or NC_022997_1_2238849_2237194. KEGG R04537; MetaNetX MNXR94888.
- H+ + NADH + (2E)-Octenoyl-[acp] => NAD + Octanoyl-ACP in the cytosol. Octanoyl-[acyl-carrier protein]:malonyl-CoA C-acyltransferase(decarboxylating, oxoacyl- and enoyl-reducing) (EC 1.3.1.9), encoded by NC_022997_1_1718990_1718232 or NC_022997_1_199452_198685 or NC_022997_1_2238849_2237194. KEGG R04958; MetaNetX MNXR109249.
- H+ + Octanoyl-ACP + Malonyl-acyl-carrierprotein- => CO2 + 3-oxodecanoyl-acp + ACP in the cytosol. Octanoyl-[acyl-carrier protein]:malonyl-[acyl-carrier-protein] C-acyltransferase (decarboxylating) (EC 2.3.1.179, 2.3.1.41), encoded by NC_022997_1_123013_123939 or NC_022997_1_1534510_1533278 or NC_022997_1_1538141_1536915 or NC_022997_1_200861_199635 or NC_022997_1_2238849_2237194 or NC_022997_1_2355438_2354185 or NC_022997_1_2397655_2396450 or NC_022997_1_3538040_3537075 or NC_022997_1_964286_963027. KEGG R04960; MetaNetX MNXR109251.
- H+ + NADPH + 3-oxodecanoyl-acp => NADP + (R)-3-Hydroxydecanoyl-[acyl-carrier protein] in the cytosol. (3R)-3-Hydroxydecanoyl-[acyl-carrier-protein]:NADP+ oxidoreductase (EC 1.1.1.100), encoded by NC_022997_1_2238849_2237194 or NC_022997_1_2357019_2356279. KEGG R04534; MetaNetX MNXR94941.
- (R)-3-Hydroxydecanoyl-[acyl-carrier protein] <=> H2O + (2E)-Decenoyl-[acp] in the cytosol. (3R)-3-Hydroxybutanoyl-[acyl-carrier-protein] hydro-lyase (EC 4.2.1.59, 4.2.1.58, 4.2.1.60, 4.2.1.61), encoded by NC_022997_1_201455_200946 or NC_022997_1_2238849_2237194. KEGG R04535; MetaNetX MNXR94876.
- H+ + NADH + (2E)-Decenoyl-[acp] => NAD + Decanoyl-ACP in the cytosol. Decanoyl-[acyl-carrier protein]:malonyl-CoA C-acyltransferase(decarboxylating, oxoacyl- and enoyl-reducing) (EC 1.3.1.9), encoded by NC_022997_1_1718990_1718232 or NC_022997_1_199452_198685 or NC_022997_1_2238849_2237194. KEGG R04961; MetaNetX MNXR109252.
- H+ + Decanoyl-ACP + Malonyl-acyl-carrierprotein- => CO2 + 3-oxododecanoyl-acp + ACP in the cytosol. Decanoyl-[acyl-carrier protein]:malonyl-[acyl-carrier-protein] C-acyltransferase (decarboxylating) (EC 2.3.1.179, 2.3.1.41), encoded by NC_022997_1_123013_123939 or NC_022997_1_1534510_1533278 or NC_022997_1_1538141_1536915 or NC_022997_1_200861_199635 or NC_022997_1_2238849_2237194 or NC_022997_1_2355438_2354185 or NC_022997_1_2397655_2396450 or NC_022997_1_3538040_3537075 or NC_022997_1_964286_963027. KEGG R04963; MetaNetX MNXR109254.
- NADP + D-3-Hydroxydodecanoyl-[acp] <=> H+ + NADPH + 3-oxododecanoyl-acp in the cytosol. (3R)-3-Hydroxydodecanoyl-[acyl-carrier-protein]:NADP+ oxidoreductase (EC 1.1.1.100), encoded by NC_022997_1_2238849_2237194 or NC_022997_1_2357019_2356279. KEGG R04964; MetaNetX MNXR94942.
- H2O + Decanoyl-ACP => H+ + ACP + Decanoate in the cytosol. fatty-acyl-ACP hydrolase (EC 3.1.2.14), no gene assigned. KEGG R08158; MetaNetX MNXR111735.
- H+ + NADPH + (2E)-Decenoyl-[acp] => NADP + Decanoyl-ACP in the cytosol. Decanoyl-[acyl-carrier protein]:malonyl-CoA C-acyltransferase(decarboxylating, oxoacyl- and enoyl-reducing and thioester-hydrolysing) (EC 1.3.1.39, 1.3.1.10), encoded by NC_022997_1_1718990_1718232 or NC_022997_1_2238849_2237194. KEGG R04962; MetaNetX MNXR109253.
- H2O + Octanoyl-ACP => H+ + ACP + octanoate in the cytosol. fatty-acyl-ACP hydrolase (EC 3.1.2.14), no gene assigned. KEGG R08157; MetaNetX MNXR111734.
- H+ + NADPH + (2E)-Octenoyl-[acp] => NADP + Octanoyl-ACP in the cytosol. Octanoyl-[acyl-carrier protein]:malonyl-CoA C-acyltransferase(decarboxylating, oxoacyl- and enoyl-reducing and thioester-hydrolysing) (EC 1.3.1.39, 1.3.1.10), encoded by NC_022997_1_1718990_1718232 or NC_022997_1_2238849_2237194. KEGG R04959; MetaNetX MNXR109250.
- HMA <=> H2O + (2E)-Tetradecenoyl-[acp] in the cytosol. (3R)-3-Hydroxypalmitoyl-[acyl-carrier-protein] hydro-lyase (EC 4.2.1.59, 4.2.1.58, 4.2.1.60, 4.2.1.61), encoded by NC_022997_1_201455_200946 or NC_022997_1_2238849_2237194. KEGG R04568; MetaNetX MNXR94879.
- H+ + NADH + (2E)-Tetradecenoyl-[acp] => NAD + Myristoyl-ACP in the cytosol. Tetradecanoyl-[acyl-carrier protein]:malonyl-CoA C-acyltransferase(decarboxylating, oxoacyl- and enoyl-reducing) (EC 1.3.1.9), encoded by NC_022997_1_1718990_1718232 or NC_022997_1_199452_198685 or NC_022997_1_2238849_2237194. KEGG R04966; MetaNetX MNXR109255.
- H+ + Myristoyl-ACP + Malonyl-acyl-carrierprotein- => CO2 + 3-oxohexadecanoyl-acp + ACP in the cytosol. Tetradecanoyl-[acyl-carrier protein]:malonyl-[acyl-carrier-protein] C-acyltransferase (decarboxylating) (EC 2.3.1.179, 2.3.1.41), encoded by NC_022997_1_123013_123939 or NC_022997_1_1534510_1533278 or NC_022997_1_1538141_1536915 or NC_022997_1_200861_199635 or NC_022997_1_2238849_2237194 or NC_022997_1_2355438_2354185 or NC_022997_1_2397655_2396450 or NC_022997_1_3538040_3537075 or NC_022997_1_964286_963027. KEGG R04968; MetaNetX MNXR109257.
- NADP + R-3-hydroxypalmitoyl-acyl-carrierprotein- <=> H+ + NADPH + 3-oxohexadecanoyl-acp in the cytosol. (3R)-3-Hydroxypalmitoyl-[acyl-carrier-protein]:NADP+ oxidoreductase (EC 1.1.1.100), encoded by NC_022997_1_2238849_2237194 or NC_022997_1_2357019_2356279. KEGG R04543; MetaNetX MNXR94946.
- H2O + Myristoyl-ACP => H+ + ACP + Myristic acid in the cytosol. fatty-acyl-ACP hydrolase (EC 3.1.2.14), no gene assigned. KEGG R08159; MetaNetX MNXR111736.
- H+ + NADPH + (2E)-Tetradecenoyl-[acp] => NADP + Myristoyl-ACP in the cytosol. Tetradecanoyl-[acyl-carrier protein]:malonyl-CoA C-acyltransferase(decarboxylating, oxoacyl- and enoyl-reducing and thioester-hydrolysing) (EC 1.3.1.39, 1.3.1.10), encoded by NC_022997_1_1718990_1718232 or NC_022997_1_2238849_2237194. KEGG R04967; MetaNetX MNXR109256.
- NADP + (R)-3-Hydroxybutanoyl-[acyl-carrier protein] <=> H+ + NADPH + Acetoacetyl-ACP in the cytosol. (3R)-3-Hydroxybutanoyl-[acyl-carrier protein]:NADP+ oxidoreductase (EC 1.1.1.100), encoded by NC_022997_1_2238849_2237194 or NC_022997_1_2357019_2356279. KEGG R04533; MetaNetX MNXR94951.
- H+ + Malonyl-acyl-carrierprotein- + Acetyl-ACP => CO2 + Acetoacetyl-ACP + ACP in the cytosol. Acyl-[acyl-carrier-protein]:malonyl-[acyl-carrier-protein] C-acyltransferase (decarboxylating) (EC 2.3.1.179, 2.3.1.41), encoded by NC_022997_1_123013_123939 or NC_022997_1_1534510_1533278 or NC_022997_1_1538141_1536915 or NC_022997_1_200861_199635 or NC_022997_1_2238849_2237194 or NC_022997_1_2355438_2354185 or NC_022997_1_2397655_2396450 or NC_022997_1_3538040_3537075 or NC_022997_1_964286_963027. KEGG R04355; MetaNetX MNXR100912.
- H+ + NADPH + (2E)-Dodecenoyl-[acp] => NADP + Dodecanoyl-ACP in the cytosol. Dodecanoyl-[acyl-carrier protein]: malonyl-CoA C-acyltransferase(decarboxylating, oxoacyl- and enoyl-reducing and thioester-hydrolysing) (EC 1.3.1.39, 1.3.1.10), encoded by NC_022997_1_1718990_1718232 or NC_022997_1_2238849_2237194. KEGG R04725; MetaNetX MNXR109081.
- H+ + NADH + trans-2,3-Dehydroacyl-[acyl-carrier protein] => NAD + Acyl-[acyl-carrier protein] in the cytosol. acyl-[acyl-carrier-protein]:NAD+ oxidoreductase (EC 1.3.1.9), encoded by NC_022997_1_1718990_1718232 or NC_022997_1_199452_198685. KEGG R01403; MetaNetX MNXR106970.
- H+ + NADPH + trans-2,3-Dehydroacyl-[acyl-carrier protein] => NADP + Acyl-[acyl-carrier protein] in the cytosol. Acyl-[acyl-carrier protein]:NADP+ oxidoreductase (A-specific) (EC 1.3.1.39, 1.3.1.10), encoded by NC_022997_1_1718990_1718232. KEGG R01404; MetaNetX MNXR106971.
- R-3-hydroxypalmitoyl-acyl-carrierprotein- <=> H2O + 2-Hexadecenoyl-[acyl-carrier protein] in the cytosol. (3R)-3-Hydroxypalmitoyl-[acyl-carrier protein] hydro-lyase (EC 4.2.1.59, 4.2.1.58, 4.2.1.60, 4.2.1.61), encoded by NC_022997_1_201455_200946.
- H+ + NADH + (2E)-Octadecenoyl-[acp] => NAD + Stearoyl-[acyl-carrier protein] in the cytosol. rxn07579 (EC 1.3.1.9), encoded by NC_022997_1_1718990_1718232 or NC_022997_1_199452_198685. KEGG R07765; MetaNetX MNXR111353.
- H2O + Stearoyl-[acyl-carrier protein] => H+ + ACP + ocdca in the cytosol. RXN-9548 (EC 3.1.2.14), no gene assigned.
- H+ + NADPH + 3-oxo-cis-dodec-5-enoyl-[acyl-carrier protein] <=> NADP + (R)-3-hydroxy-cis-dodec-5-enoyl-[acyl-carrier protein] in the cytosol. 3-oxoacyl-[acyl-carrier-protein] reductase (n-C12:1) (EC 1.1.1.100), encoded by NC_022997_1_2357019_2356279.
- (R)-3-hydroxy-cis-dodec-5-enoyl-[acyl-carrier protein] => H2O + trans-3-cis-5-dodecenoyl-[acyl-carrier protein] in the cytosol. 3-hydroxyacyl-[acyl-carrier-protein] dehydratase (n-C12:1) (EC 4.2.1.59, 4.2.1.58, 4.2.1.60, 4.2.1.61), encoded by NC_022997_1_201455_200946.
- H+ + NADH + trans-3-cis-5-dodecenoyl-[acyl-carrier protein] <=> NAD + cis-dodec-5-enoyl-[acyl-carrier protein] in the cytosol. enoyl-[acyl-carrier-protein] reductase (NADH) (n-C12:1) (EC 1.3.1.9), encoded by NC_022997_1_1718990_1718232 or NC_022997_1_199452_198685.
- H+ + NADPH + trans-3-cis-5-dodecenoyl-[acyl-carrier protein] <=> NADP + cis-dodec-5-enoyl-[acyl-carrier protein] in the cytosol. enoyl-[acyl-carrier-protein] reductase (NADPH) (n-C12:1) (EC 1.3.1.39, 1.3.1.10), encoded by NC_022997_1_1718990_1718232.
- H+ + NADPH + 3-oxo-cis-myristol-7-eoyl-[acyl-carrier protein] <=> NADP + (R)-3-hydroxy-cis-myristol-7-eoyl-[acyl-carrier protein] in the cytosol. 3-oxoacyl-[acyl-carrier-protein] reductase (n-C14:1) (EC 1.1.1.100), encoded by NC_022997_1_2357019_2356279.
- (R)-3-hydroxy-cis-myristol-7-eoyl-[acyl-carrier protein] => H2O + trans-3-cis-7-myristoleoyl-[acyl-carrier protein] in the cytosol. 3-hydroxyacyl-[acyl-carrier-protein] dehydratase (n-C14:1) (EC 4.2.1.59, 4.2.1.58, 4.2.1.60, 4.2.1.61), encoded by NC_022997_1_201455_200946.
- H+ + NADH + trans-3-cis-7-myristoleoyl-[acyl-carrier protein] <=> NAD + Tetradecenoyl-ACP in the cytosol. enoyl-[acyl-carrier-protein] reductase (NADH) (n-C14:1) (EC 1.3.1.9), encoded by NC_022997_1_1718990_1718232 or NC_022997_1_199452_198685.
- H+ + NADPH + trans-3-cis-7-myristoleoyl-[acyl-carrier protein] <=> NADP + Tetradecenoyl-ACP in the cytosol. enoyl-[acyl-carrier-protein] reductase (NADPH) (n-C14:1) (EC 1.3.1.39, 1.3.1.10), encoded by NC_022997_1_1718990_1718232.
- H+ + NADPH + 3-oxo-cis-palm-9-eoyl-[acyl-carrier protein] <=> NADP + (R)-3-hydroxy-cis-palm-9-eoyl-[acyl-carrier protein] in the cytosol. 3-oxoacyl-[acyl-carrier-protein] reductase (n-C16:1) (EC 1.1.1.100), encoded by NC_022997_1_2357019_2356279.
- (R)-3-hydroxy-cis-palm-9-eoyl-[acyl-carrier protein] => H2O + trans-3-cis-9-palmitoleoyl-[acyl-carrier protein] in the cytosol. 3-hydroxyacyl-[acyl-carrier-protein] dehydratase (n-C16:1) (EC 4.2.1.59, 4.2.1.58, 4.2.1.60, 4.2.1.61), encoded by NC_022997_1_201455_200946.
- H+ + NADH + trans-3-cis-9-palmitoleoyl-[acyl-carrier protein] <=> NAD + Hexadecenoyl-ACP in the cytosol. enoyl-[acyl-carrier-protein] reductase (NADH) (n-C16:1) (EC 1.3.1.9), encoded by NC_022997_1_1718990_1718232 or NC_022997_1_199452_198685.
- H+ + NADPH + trans-3-cis-9-palmitoleoyl-[acyl-carrier protein] <=> NADP + Hexadecenoyl-ACP in the cytosol. enoyl-[acyl-carrier-protein] reductase (NADPH) (n-C16:1) (EC 1.3.1.39, 1.3.1.10), encoded by NC_022997_1_1718990_1718232.
- H+ + NADPH + 3-Oxooctadecanoyl-[acyl-carrier protein] <=> NADP + R-3-Hydroxyoctadecanoyl-acyl-carrierprotein- in the cytosol. 3-oxoacyl-[acyl-carrier-protein] reductase (n-C18:0) (EC 1.1.1.100), encoded by NC_022997_1_2357019_2356279.
- R-3-Hydroxyoctadecanoyl-acyl-carrierprotein- => H2O + trans-octadec-2-enoyl-[acyl-carrier protein] in the cytosol. 3-hydroxyacyl-[acyl-carrier-protein] dehydratase (n-C18:0) (EC 4.2.1.59, 4.2.1.58, 4.2.1.60, 4.2.1.61), encoded by NC_022997_1_201455_200946. KEGG R07764; MetaNetX MNXR94883.
- H+ + NADPH + 3-oxo-cis-vacc-11-enoyl-[acyl-carrier protein] <=> NADP + (R)-3-hydroxy-cis-vacc-11-enoyl-[acyl-carrier protein] in the cytosol. 3-oxoacyl-[acyl-carrier-protein] reductase (n-C18:1) (EC 1.1.1.100), encoded by NC_022997_1_2357019_2356279.
- (R)-3-hydroxy-cis-vacc-11-enoyl-[acyl-carrier protein] => H2O + trans-3-cis-11-vacceoyl-[acyl-carrier protein] in the cytosol. 3-hydroxyacyl-[acyl-carrier-protein] dehydratase (n-C18:1) (EC 4.2.1.59, 4.2.1.58, 4.2.1.60, 4.2.1.61), encoded by NC_022997_1_201455_200946.
- H+ + NADH + trans-3-cis-11-vacceoyl-[acyl-carrier protein] <=> NAD + Octadecenoyl-ACP in the cytosol. enoyl-[acyl-carrier-protein] reductase (NADH) (n-C18:1) (EC 1.3.1.9), encoded by NC_022997_1_1718990_1718232 or NC_022997_1_199452_198685.
- H+ + NADPH + trans-3-cis-11-vacceoyl-[acyl-carrier protein] <=> NADP + Octadecenoyl-ACP in the cytosol. enoyl-[acyl-carrier-protein] reductase (NADPH) (n-C18:1) (EC 1.3.1.39, 1.3.1.10), encoded by NC_022997_1_1718990_1718232.
- H2O + Octadecanoyl-ACP => H+ + ACP + ocdca in the cytosol. fatty-acyl-ACP hydrolase (EC 3.1.2.14), no gene assigned.

Genes: NC_022997_1_3575948_3575118, NC_022997_1_305514_306509, NC_022997_1_1718990_1718232, NC_022997_1_199452_198685, NC_022997_1_2238849_2237194, NC_022997_1_201455_200946, NC_022997_1_2357019_2356279, NC_022997_1_123013_123939, NC_022997_1_1534510_1533278, NC_022997_1_1538141_1536915, NC_022997_1_200861_199635, NC_022997_1_2355438_2354185, NC_022997_1_2397655_2396450, NC_022997_1_3538040_3537075, NC_022997_1_964286_963027, NC_022997_1_1657928_1660060, NC_022997_1_739528_737252